input (galaxyproject/tools-iuc): Porphyrin and chlorophyll metabolism
Organism: an organism or community that the file does not name
15 reactions.
The model file names no subsystems; reactions are grouped by the subsystem or pathway that their identifiers have in BiGG, VMH, KEGG or MetaCyc, so a group may be only a fragment of its pathway.

reaction | equation | compartment | EC | gene rule | PMID
5-aminolevulinate hydro-lyase (adding 5-aminolevulinate and cyclizing; porphobilinogen-forming) | 2 5-Aminolevulinate => H+ + 2 H2O + Porphobilinogen | cytosol | 4.2.1.24 | - | -
porphobilinogen:(4-[2-carboxyethyl]-3-[carboxymethyl]pyrrol-2-yl)methyltransferase (hydrolysing) | H2O + 4 Porphobilinogen => 4 NH3 + Hydroxymethylbilane | cytosol | 2.5.1.61, 4.3.1.8 | - | -
Hydroxymethylbilane hydro-lyase(cyclizing) | Hydroxymethylbilane <=> H2O + UroporphyrinogenIII | cytosol | 4.2.1.75 | - | -
S-Adenosyl-L-methionine:uroporphyrin-III C-methyltransferase | 2 S-Adenosyl-L-methionine + UroporphyrinogenIII <=> H+ + 2 S-Adenosyl-homocysteine + Precorrin 2 | cytosol | 2.1.1.107 | - | -
Uroporphyrinogen-III carboxy-lyase | 4 H+ + UroporphyrinogenIII => 4 CO2 + CoproporphyrinogenIII | cytosol | 4.1.1.37 | - | -
Coproporphyrinogen:oxygen oxidoreductase(decarboxylating) | 2 H+ + O2 + CoproporphyrinogenIII => 2 H2O + 2 CO2 + ProtoporphyrinogenIX | cytosol | 1.3.3.3 | - | -
protoheme ferro-lyase (protoporphyrin-forming) | Fe2+ + Protoporphyrin <=> 2 H+ + Heme | cytosol | 4.99.1.1 | - | -
Nicotinate-nucleotide:dimethylbenzimidazole phospho-D-ribosyltransferase | Dimethylbenzimidazole + Nicotinate ribonucleotide <=> H+ + Niacin + alpha-Ribazole 5'-phosphate | cytosol | 2.4.2.21 | - | -
alpha-ribazole 5-phosphate phosphatase | H2O + alpha-Ribazole 5'-phosphate => Phosphate + alpha-Ribazole | cytosol | 3.1.3.73 | - | -
Adenosylcobalamin 5'-phosphate synthase | alpha-Ribazole + Adenosylcobinamide-GDP <=> H+ + Calomide + GMP | cytosol | 2.7.8.26 | - | -
ATP:cobinamide Cobeta-adenosyltransferase | ATP + Cobinamide <=> Adenosyl cobinamide + Triphosphate | cytosol | 2.5.1.17 | - | -
ATP:cob(I)yrinic acid-a,c-diamide Cobeta-adenosyltransferase | ATP + Cob(I)yrinate diamide <=> Triphosphate + Adenosyl cobyrinate diamide | cytosol | 2.5.1.17 | - | -
Adenosyl cobinamide kinase | ATP + Adenosyl cobinamide => H+ + ADP + Adenosyl cobinamide phosphate | cytosol | 2.7.1.156 | - | -
Adenosyl cobinamide phosphate guanyltransferase | GTP + Adenosyl cobinamide phosphate <=> PPi + Adenosylcobinamide-GDP | cytosol | 2.7.7.62 | - | -
cob(II)yrinic acid-a,c-diamide:FMN oxidoreductase | FMNH2 + 2 Cob(II)yrinate diamide <=> 3 H+ + FMN + 2 Cob(I)yrinate diamide | cytosol | 2.5.1.17 | - | -